Cardiolipin Biosynthesis CL(10:0/a-15:0/18:2(9Z,11Z)/i-20:0) (SMP0179664, PW181356)

Organism: Homo sapiens
Category: Metabolite Pathway / Metabolic

Summary:
Cardiolipin (CL) is an important component of the inner mitochondrial membrane where it constitutes about 20% of the total lipid composition. It is essential for the optimal function of numerous enzymes that are involved in mitochondrial energy metabolism (Wikipedia). Cardiolipin biosynthesis occurs mainly in the mitochondria, but there also exists an alternative synthesis route for CDP-diacylglycerol that takes place in the endoplasmic reticulum. This second route may supplement this pathway. All membrane-localized enzymes are coloured dark green in the image. First, dihydroxyacetone phosphate (or glycerone phosphate) from glycolysis is used by the cytosolic enzyme glycerol-3-phosphate dehydrogenase [NAD(+)] to synthesize sn-glycerol 3-phosphate. Second, the mitochondrial outer membrane enzyme glycerol-3-phosphate acyltransferase esterifies an acyl-group to the sn-1 position of sn-glycerol 3-phosphate to form 1-acyl-sn-glycerol 3-phosphate (lysophosphatidic acid or LPA). Third, the enzyme 1-acyl-sn-glycerol-3-phosphate acyltransferase converts LPA into phosphatidic acid (PA or 1,2-diacyl-sn-glycerol 3-phosphate) by esterifying an acyl-group to the sn-2 position of the glycerol backbone. PA is then transferred to the inner mitochondrial membrane to continue cardiolipin synthesis. Fourth, magnesium-dependent phosphatidate cytidylyltransferase catalyzes the conversion of PA into CDP-diacylglycerol. Fifth, CDP-diacylglycerol--glycerol-3-phosphate 3-phosphatidyltransferase synthesizes phosphatidylglycerophosphate (PGP). Sixth, phosphatidylglycerophosphatase and protein-tyrosine phosphatase dephosphorylates PGP to form phosphatidylglycerol (PG). Last, cardiolipin synthase catalyzes the synthesis of cardiolipin by transferring a phosphatidyl group from a second CDP-diacylglycerol to PG. It requires a divalent metal cation cofactor.

Reactions among these elements:
1. Dihydroxyacetone phosphate + NADH => Glycerol 3-phosphate + NAD; catalysed by Glycerol-3-phosphate dehydrogenase [NAD(+)], cytoplasmic (GPD1)
2. Decanoyl-CoA + Glycerol 3-phosphate => Coenzyme A + LysoPA(10:0/0:0); catalysed by Glycerol-3-phosphate acyltransferase (GPAM), glycerol-3-phosphate acyltransferase
3. LysoPA(10:0/0:0) + Anteisopentadecanoyl-CoA => Coenzyme A + PA(10:0/a-15:0); catalysed by 1-Acyl-sn-glycerol-3-phosphate acyltransferase epsilon

Proteins:
Glycerol-3-phosphate dehydrogenase [NAD(+)], cytoplasmic (GPD1, P21695); 1-Acyl-sn-glycerol-3-phosphate acyltransferase epsilon (AGPAT5, Q9NUQ2); Phosphatidate cytidylyltransferase 2 (CDS2, O95674); CDP-diacylglycerol--glycerol-3-phosphate 3-phosphatidyltransferase, mitochondrial (PGS1, Q32NB8); Phosphatidylglycerophosphatase and protein-tyrosine phosphatase 1 (PTPMT1, Q8WUK0); Cardiolipin synthase (CRLS1, Q9UJA2); Glycerol-3-phosphate acyltransferase

Genes in the diagram:
GPAM

Metabolites:
Anteisopentadecanoyl-CoA; CDP-DG(18:2(9Z,11Z)/i-20:0); Coenzyme A; Cytidine monophosphate; Cytidine triphosphate; Decanoyl-CoA; Dihydroxyacetone phosphate; Glycerol 3-phosphate; Hydrogen Ion; LysoPA(10:0/0:0); NAD; NADH; PA(10:0/a-15:0); PG(16:0/16:0); Phosphate; Pyrophosphate; Water

References:
PMID 16678169, PMID 21173190, PMID 22409430, PMID 16460752, PMID 24549054, PMID 7772607, PMID 14702039, PMID 17974005